One subsystem of iCHO3K_cho_prod_generic_unblocked (LewisLabUCSD/iCHO3K), a genome-scale metabolic model of an organism or community that the file does not name: 61 reactions and 53 genes.
The model file names no subsystems; reactions are grouped by the subsystem or pathway that their identifiers have in BiGG, VMH, KEGG or MetaCyc, so a group may be only a fragment of its pathway.

1. Galactosylceramidase
   d-galactosyl-n-acylsphingosine + h2o => n-acylsphingosine + d-glucose  (lysosome)
   Genes: 100751905

2. 3-Galactosyl-N-Acetylglucosaminide 4-Alpha-L-Fucosyltransferase
   (gal)3 (glc)1 (glcnac)1 (lfuc)2 (cer)1 + gdp c10h12n5o11p2 + H+ <=> type ib glycolipid + gdp-l-fucose  (cytosol)

3. Galactoside 2-Alpha-L-Fucosyltransferase
   lc4cer + gdp-l-fucose => fuc-alpha1->2gal-beta1->3glcnac-beta1->3gal-beta1->4glc-beta1-1'cer + gdp c10h12n5o11p2 + H+  (cytosol)
   Genes: 100757047

4. HMR 0867
   fuc-alpha1->2gal-beta1->3glcnac-beta1->3gal-beta1->4glc-beta1-1'cer + udp-n-acetyl-d-galactosamine => type ia glycolipid + H+ + udp c9h11n2o12p2  (cytosol)

5. 3-Galactosyl-N-Acetylglucosaminide 4-Alpha-L-Fucosyltransferase
   type ia glycolipid + gdp-l-fucose => (gal)2 (galnac)1 (glc)1 (glcnac)1 (lfuc)2 (cer)1 + gdp c10h12n5o11p2 + H+  (cytosol)

6. Fucosylgalactoside 3-Alpha-Galactosyltransferase
   fuc-alpha1->2gal-beta1->3glcnac-beta1->3gal-beta1->4glc-beta1-1'cer + udpgalactose => type ib glycolipid + H+ + udp c9h11n2o12p2  (cytosol)

7. 4-Galactosyl-N-Acetylglucosaminide 3-Alpha-L-Fucosyltransferase
   alpha-n-acetylneuraminyl-2,3-beta-d-galactosyl-1,4-n-acetyl-beta-d-glucosaminyl-1,3-beta-d-galactosyl-1,4-d-glucosylceramide + gdp-l-fucose => iv3-a-neuac,iii3-a-fuc-nlc4cer + gdp c10h12n5o11p2 + H+  (cytosol)
   Genes: 100689036 or 100772214 or 100754814

8. 4-Galactosyl-N-Acetylglucosaminide 3-Alpha-L-Fucosyltransferase
   nLc6Cer + gdp-l-fucose => iii3fuc-nlc6cer + gdp c10h12n5o11p2 + H+  (cytosol)
   Genes: 100689084 or 100689083 or 100689036 or 100754814

9. RE2677
   n-acylsphingosine + udpgalactose => d-galactosyl-n-acylsphingosine + H+ + udp c9h11n2o12p2  (cytosol)

10. RE2666
   d-galactosyl-n-acylsphingosine + udpgalactose => digalactosylceramide + H+ + udp c9h11n2o12p2  (cytosol)

11. RE2677
   n-acylsphingosine + udpgalactose => d-galactosyl-n-acylsphingosine + H+ + udp c9h11n2o12p2  (extracellular space)

12. RE2677
   n-acylsphingosine + udpgalactose => d-galactosyl-n-acylsphingosine + H+ + udp c9h11n2o12p2  (Golgi apparatus)
   Genes: 100757466

13. RE2677
   n-acylsphingosine + udpgalactose => d-galactosyl-n-acylsphingosine + H+ + udp c9h11n2o12p2  (nucleus)

14. RE2677
   n-acylsphingosine + udpgalactose => d-galactosyl-n-acylsphingosine + H+ + udp c9h11n2o12p2  (endoplasmic reticulum)
   Genes: 100772408 or 100689438

15. RE2680
   d-glucosyl-n-acylsphingosine + udpgalactose => galactosyl glucosyl ceramide + H+ + udp c9h11n2o12p2  (cytosol)

16. (N-Acetylneuraminyl)-Galactosylglucosylceramide N-Acetylgalactosaminyltransferase
   galactosyl glucosyl ceramide + udp-n-acetyl-d-galactosamine => gibberellin a2 + H+ + udp c9h11n2o12p2  (cytosol)
   Genes: 100764682

17. Ganglioside Galactosyltransferase
   gibberellin a2 + udpgalactose => gibberellin a1(1-) + H+ + udp c9h11n2o12p2  (cytosol)
   Genes: 100751197 or 100751197

18. Beta-Galactoside Alpha-2, 3-Sialyltransferase
   cmp-n-acetylneuraminate + gibberellin a1(1-) => cmp c9h12n3o8p + gm1b + H+  (cytosol)
   Genes: 113830741 or 100689440 or 100767717

19. HMR 0822
   cmp-n-acetylneuraminate + gm1b => cmp c9h12n3o8p + gd1c + H+  (cytosol)
   Genes: 100750766

20. HMR 0823
   cmp-n-acetylneuraminate + gm1b => cmp c9h12n3o8p + n-acetylneuraminosyl-d-galactosyl-n-acetyl-d-galactosaminyl-(n-acetylneuraminosyl)-d-galactosyl-d-glucosylceramide dianion + H+  (cytosol)
   Genes: 100759381 or 100759065 or 100757138 or 100762285

21. HMR 0839
   cmp-n-acetylneuraminate + n-acetylneuraminosyl-d-galactosyl-n-acetyl-d-galactosaminyl-(n-acetylneuraminosyl)-d-galactosyl-d-glucosylceramide dianion => cmp c9h12n3o8p + gt1a + H+  (cytosol)
   Genes: 100750766

22. Alpha-N-Acetylneuraminate Alpha-2, 8-Sialyltransferase
   cmp-n-acetylneuraminate + gt1a => cmp c9h12n3o8p + gq1b + H+  (cytosol)
   Genes: 100768920

23. Exo-Alpha-Sialidase
   gq1b + h2o => n-acetylneuraminate + gt1b  (cytosol)
   Genes: 100689301 or 100689090 or 100689373

24. HMR 0846
   cmp-n-acetylneuraminate + gt1b => cmp c9h12n3o8p + gq1b + H+  (cytosol)
   Genes: 100750766

25. HMR 0848
   cmp-n-acetylneuraminate + gt1b => cmp c9h12n3o8p + gq1balpha + H+  (cytosol)
   Genes: 100757138

26. Alpha-N-Acetylneuraminate Alpha-2, 8-Sialyltransferase
   cmp-n-acetylneuraminate + n-acetylneuraminosyl-d-galactosyl-n-acetyl-d-galactosaminyl-(n-acetylneuraminosyl)-d-galactosyl-d-glucosylceramide dianion => cmp c9h12n3o8p + gt1b + H+  (cytosol)
   Genes: 100768920

27. Beta-Galactosidase
   gibberellin a1(1-) + h2o => gibberellin a2 + d-galactose  (cytosol)
   Genes: 100766856 or 100768265 or 100767446

28. Beta-N-Acetylhexosaminidase
   gibberellin a2 + h2o => n-acetyl-d-galactosamine + galactosyl glucosyl ceramide  (cytosol)
   Genes: (100756663 or 100756951 or 100766960) and 100773287 and 100750552

29. Lactosylceramide Alpha-2, 3-Sialyltransferase
   cmp-n-acetylneuraminate + galactosyl glucosyl ceramide => cmp c9h12n3o8p + alpha-n-acetylneuraminosyl-(2->3)-beta-d-galactosyl-(1->4)-beta-d-glucosylceramide(1-); gm3 + H+  (cytosol)
   Genes: 100754838

30. Exo-Alpha-Sialidase
   alpha-n-acetylneuraminosyl-(2->3)-beta-d-galactosyl-(1->4)-beta-d-glucosylceramide(1-); gm3 + h2o => n-acetylneuraminate + galactosyl glucosyl ceramide  (cytosol)
   Genes: 100689301 or 100689090 or 100774175 or 100689373

31. Lactosylceramide 1, 3-N-Acetyl-Beta-D-Glucosaminyltransferase
   galactosyl glucosyl ceramide + udp-n-acetyl-d-glucosamine => lactotriaosylceramide + H+ + udp c9h11n2o12p2  (cytosol)
   Genes: 100757919

32. Glucosaminylgalactosylglucosylceramide Beta-Galactosyltransferase
   lactotriaosylceramide + udpgalactose => lc4cer + H+ + udp c9h11n2o12p2  (cytosol)
   Genes: 100766715 or 100761765 or 100755714

33. HMR 0875
   lactotriaosylceramide + udpgalactose => paragloboside + H+ + udp c9h11n2o12p2  (cytosol)
   Genes: 100689430 or 100689434 or 100689435 or 100689346

34. Neolactotetraosylceramide Alpha-2, 3-Sialyltransferase
   paragloboside + cmp-n-acetylneuraminate => alpha-n-acetylneuraminyl-2,3-beta-d-galactosyl-1,4-n-acetyl-beta-d-glucosaminyl-1,3-beta-d-galactosyl-1,4-d-glucosylceramide + cmp c9h12n3o8p + H+  (cytosol)
   Genes: 100771326

35. Alpha-N-Acetylneuraminate Alpha-2, 8-Sialyltransferase
   alpha-n-acetylneuraminyl-2,3-beta-d-galactosyl-1,4-n-acetyl-beta-d-glucosaminyl-1,3-beta-d-galactosyl-1,4-d-glucosylceramide + cmp-n-acetylneuraminate => 3',8'-ld1 + cmp c9h12n3o8p + H+  (cytosol)
   Genes: 100768920

36. N-Acetyllactosaminide Beta-1, 3-N-Acetylglucosaminyltransferase
   paragloboside + udp-n-acetyl-d-glucosamine => nlc5cer + H+ + udp c9h11n2o12p2  (cytosol)
   Genes: 100766691 or 100762253 or 100769077 or 100773213

37. HMR 0890
   nlc5cer + udpgalactose => nLc6Cer + H+ + udp c9h11n2o12p2  (cytosol)
   Genes: 100689430 or 100689434 or 100689435 or 100689346

38. HMR 0910
   cmp-n-acetylneuraminate + nLc6Cer => vi3neuac-nlc6cer + cmp c9h12n3o8p + H+  (cytosol)
   Genes: 100771326

39. (N-Acetylneuraminyl)-Galactosylglucosylceramide N-Acetylgalactosaminyltransferase
   alpha-n-acetylneuraminosyl-(2->3)-beta-d-galactosyl-(1->4)-beta-d-glucosylceramide(1-); gm3 + udp-n-acetyl-d-galactosamine => n-acetyl-beta-d-galactosaminyl-(1->4)-[alpha-n-acetylneuraminosyl-(2->3)]-beta-d-galactosyl-beta-d-glucosyl-(1<->1)-ceramide anion + H+ + udp c9h11n2o12p2  (cytosol)
   Genes: 100764682

40. Beta-N-Acetylhexosaminidase
   n-acetyl-beta-d-galactosaminyl-(1->4)-[alpha-n-acetylneuraminosyl-(2->3)]-beta-d-galactosyl-beta-d-glucosyl-(1<->1)-ceramide anion + h2o => n-acetyl-d-galactosamine + alpha-n-acetylneuraminosyl-(2->3)-beta-d-galactosyl-(1->4)-beta-d-glucosylceramide(1-); gm3  (cytosol)
   Genes: 100756663 or 100756951 or 100766960 or 100773287 or 100750552

41. Alpha-N-Acetylneuraminate Alpha-2, 8-Sialyltransferase
   cmp-n-acetylneuraminate + alpha-n-acetylneuraminosyl-(2->3)-beta-d-galactosyl-(1->4)-beta-d-glucosylceramide(1-); gm3 => cmp c9h12n3o8p + gd3 + H+  (cytosol)
   Genes: 100768920

42. (N-Acetylneuraminyl)-Galactosylglucosylceramide N-Acetylgalactosaminyltransferase
   gd3 + udp-n-acetyl-d-galactosamine => gd2 + H+ + udp c9h11n2o12p2  (cytosol)
   Genes: 100764682

43. Ganglioside Galactosyltransferase
   gd2 + udpgalactose => gd1b + H+ + udp c9h11n2o12p2  (cytosol)
   Genes: 100751197 or 100751197

44. Beta-Galactoside Alpha-2, 3-Sialyltransferase
   cmp-n-acetylneuraminate + gd1b => cmp c9h12n3o8p + gt1b + H+  (cytosol)
   Genes: 113830741 or 100689440 or 100767717

45. Alpha-N-Acetylneuraminate Alpha-2, 8-Sialyltransferase
   cmp-n-acetylneuraminate + gd3 => cmp c9h12n3o8p + gt3 + H+  (cytosol)
   Genes: 100750766 or 100768920

46. Ganglioside Galactosyltransferase
   n-acetyl-beta-d-galactosaminyl-(1->4)-[alpha-n-acetylneuraminosyl-(2->3)]-beta-d-galactosyl-beta-d-glucosyl-(1<->1)-ceramide anion + udpgalactose => ganglioside gm1 + H+ + udp c9h11n2o12p2  (cytosol)
   Genes: 100751197 or 100751197

47. Beta-Galactosidase
   ganglioside gm1 + h2o => d-galactose + n-acetyl-beta-d-galactosaminyl-(1->4)-[alpha-n-acetylneuraminosyl-(2->3)]-beta-d-galactosyl-beta-d-glucosyl-(1<->1)-ceramide anion  (cytosol)
   Genes: 100766856 or 100768265 or 100767446

48. Alpha-N-Acetylneuraminate Alpha-2, 8-Sialyltransferase
   cmp-n-acetylneuraminate + n-acetyl-beta-d-galactosaminyl-(1->4)-[alpha-n-acetylneuraminosyl-(2->3)]-beta-d-galactosyl-beta-d-glucosyl-(1<->1)-ceramide anion => cmp c9h12n3o8p + gd2 + H+  (cytosol)
   Genes: 100768920

49. Beta-Galactoside Alpha-2, 3-Sialyltransferase
   cmp-n-acetylneuraminate + ganglioside gm1 => cmp c9h12n3o8p + n-acetylneuraminosyl-d-galactosyl-n-acetyl-d-galactosaminyl-(n-acetylneuraminosyl)-d-galactosyl-d-glucosylceramide dianion + H+  (cytosol)
   Genes: 113830741 or 100689440 or 100767717

50. Alpha-N-Acetylneuraminate Alpha-2, 8-Sialyltransferase
   cmp-n-acetylneuraminate + ganglioside gm1 => cmp c9h12n3o8p + gd1b + H+  (cytosol)
   Genes: 100768920

51. Lactosylceramide Alpha-2, 3-Sialyltransferase
   cmp-n-acetylneuraminate + gibberellin a2 => cmp c9h12n3o8p + n-acetyl-beta-d-galactosaminyl-(1->4)-[alpha-n-acetylneuraminosyl-(2->3)]-beta-d-galactosyl-beta-d-glucosyl-(1<->1)-ceramide anion + H+  (cytosol)
   Genes: 113836690 or 100754838

52. Lactosylceramide Alpha-2, 3-Sialyltransferase
   cmp-n-acetylneuraminate + gibberellin a1(1-) => cmp c9h12n3o8p + ganglioside gm1 + H+  (cytosol)
   Genes: 100754838

53. Alpha-Galactosidase
   h2o + trihexosyl ceramide => d-galactose + galactosyl glucosyl ceramide  (cytosol)
   Genes: 100752709

54. Globotriaosylceramide 3-Beta-N-Acetylgalactosaminyltransferase
   trihexosyl ceramide + udp-n-acetyl-d-galactosamine => globoside + H+ + udp c9h11n2o12p2  (cytosol)
   Genes: 100756438

55. Beta-N-Acetylhexosaminidase
   globoside + h2o => n-acetyl-d-galactosamine + trihexosyl ceramide  (cytosol)
   Genes: 100756663 or 100756951 or 100766960 or 100773287 or 100750552

56. Globoside Alpha-N-Acetylgalactosaminyltransferase
   globoside + udp-n-acetyl-d-galactosamine => n-acetyl-d-galactosaminyl-n-acetyl-d-galactosaminyl-1,3-d-galactosyl-1,4-d-galactosyl-1,4-d-glucosylceramide + H+ + udp c9h11n2o12p2  (cytosol)
   Genes: 100771256

57. Alpha-N-Acetylgalactosaminidase
   n-acetyl-d-galactosaminyl-n-acetyl-d-galactosaminyl-1,3-d-galactosyl-1,4-d-galactosyl-1,4-d-glucosylceramide + h2o => n-acetyl-d-galactosamine + globoside  (cytosol)
   Genes: 100751670

58. Globotriaosylceramide 3-Beta-N-Acetylgalactosaminyltransferase
   trihexosyl ceramide + udp-n-acetyl-d-galactosamine => globoside + H+ + udp c9h11n2o12p2  (lysosome)
   Genes: 100756438

59. Beta-N-Acetylhexosaminidase
   globoside + h2o => n-acetyl-d-galactosamine + trihexosyl ceramide  (lysosome)
   Genes: 100756663 or 100756951 or 100766960 or 100773287 or 100750552

60. HMR 0835
   gm2a + n-acetyl-beta-d-galactosaminyl-(1->4)-[alpha-n-acetylneuraminosyl-(2->3)]-beta-d-galactosyl-beta-d-glucosyl-(1<->1)-ceramide anion => gm2a:gm2-ganglioside  (lysosome)
   Genes: 100759507

61. Beta-N-Acetylhexosaminidase
   gm2a:gm2-ganglioside + h2o => gm2a + n-acetyl-d-galactosamine + alpha-n-acetylneuraminosyl-(2->3)-beta-d-galactosyl-(1->4)-beta-d-glucosylceramide(1-); gm3  (lysosome)
   Genes: 100756663 or 100756951 or 100766960 or 100773287 or 100750552

Subsystem: Glycosphingolipid metabolism